Cysteine and methionine metabolism in Citrobacter koseri (strain ATCC BAA-895 / CDC 4225-83 / SGSC4696)
Subsystem of Path2Models BMID000000141505, a genome-scale metabolic model of Citrobacter koseri (strain ATCC BAA-895 / CDC 4225-83 / SGSC4696). It holds 49 reactions and 71 genes.
The model assigns no subsystems; reactions are grouped by the KEGG pathway of their KEGG reaction, so a group may be only a fragment of its pathway. Arrows are two-way because the pipeline did not curate directions.

- H2O + L-cystathionine dizwitterion ⇌ homocysteine zwitterion + L-serine in the intracellular. L-serine hydro-lyase (adding homocysteine; L-cystathionine-forming) (EC 4.2.1.22), encoded by CKO_RS07265 [CKO_01706] or MetaCyc_GJ8L_369_MONOMER or MetaCyc_GJ8L_379_MONOMER.
- L-methionine zwitterion + (6S)-5,6,7,8-tetrahydrofolate ⇌ homocysteine zwitterion + 5-methyltetrahydrofolate(2-) in the intracellular. 5-Methyltetrahydrofolate:L-homocysteine S-methyltransferase (EC 2.1.1.13, 2.1.1.14), encoded by metH [CKO_03902] or metE [CKO_00171] or CKO_RS06690 [CKO_01563] or mmuM [CKO_02822] or CKO_RS12530 [CKO_02941] or MetaCyc_GJ8L_3893_MONOMER.
- H2O + L-cystathionine dizwitterion ⇌ homocysteine zwitterion + NH4(+) + pyruvate in the intracellular. L-cystathionine L-homocysteine-lyase (deaminating; pyruvate-forming) (EC 4.4.1.8), encoded by CKO_RS06955 [CKO_01629] or metC [CKO_03454] or metC [CKO_04402] or CKO_RS19355 [CKO_04539] or MetaCyc_GJ8L_4388_MONOMER.
- homocysteine zwitterion + 5-methyltetrahydropteroyltri-L-glutamate(4-) ⇌ tetrahydropteroyltri-L-glutamate(4-) + L-methionine zwitterion in the intracellular. 5-Methyltetrahydropteroyltri-L-glutamate:L-homocysteine S-methyltransferase (EC 2.1.1.14), encoded by metE [CKO_00171] or CKO_RS06690 [CKO_01563] or CKO_RS12530 [CKO_02941] or mmuM [CKO_02822] or metH [CKO_03902] or MetaCyc_GJ8L_170_MONOMER or MetaCyc_GJ8L_1560_MONOMER or MetaCyc_GJ8L_2815_MONOMER or MetaCyc_GJ8L_2934_MONOMER.
- 4-methylthio-2-oxobutanoate + L-glutamate ⇌ 2-oxoglutarate + L-methionine zwitterion in the intracellular. R07396 (EC 2.6.1.2, 2.6.1.42, 2.6.1.5, 2.6.1.57, 2.6.1.6, 2.6.1.73), encoded by tyrB [CKO_03855].
- 2-oxoglutarate + L-cysteate(1-) ⇌ 3-sulfonatopyruvate(2-) + L-glutamate in the intracellular. L-cysteate:2-oxoglutarate aminotransferase (EC 2.6.1.1), encoded by aspC [CKO_02139].
- 2-oxoglutarate + 3-sulfino-L-alanine ⇌ 3-sulfinyl-pyruvate + L-glutamate in the intracellular. 3-sulfino-L-alanine:2-oxoglutarate aminotransferase (EC 2.6.1.-, 2.6.1.1), encoded by aspC [CKO_02139].
- 2-oxoglutarate + L-cysteine zwitterion ⇌ 3-mercaptopyruvate + L-glutamate in the intracellular. L-Cysteine:2-oxoglutarate aminotransferase (EC 2.6.1.1, 2.6.1.3), encoded by aspC [CKO_02139].
- pyruvate + trioxidosulfanidosulfate(1-) ⇌ 3-mercaptopyruvate + HSO(3)(-) in the intracellular. 3-Mercaptopyruvate:cyanide sulfurtransferase (EC 2.8.1.2), encoded by sseA [CKO_00261] or CKO_RS07595 [CKO_01783].
- 2-oxoglutarate + L-cysteine zwitterion ⇌ 3-mercaptopyruvate + glutamate(1-) in the intracellular. L-cysteine:2-oxoglutarate aminotransferase (EC 2.6.1.1), encoded by aspC [CKO_02139].
- H(+) + NADH(2-) + 3-mercaptopyruvate ⇌ NAD(+) + 3-Mercaptolactate in the intracellular. 3-Mercaptolactate:NAD+ oxidoreductase (EC 1.1.1.27), encoded by CKO_RS06625 [CKO_01547] or CKO_RS16455 [CKO_03848].
- H(+) + NADH(2-) + L-aspartate 4-semialdehyde ⇌ L-homoserine zwitterion + NAD(+) in the intracellular. L-Homoserine:NAD+ oxidoreductase (EC 1.1.1.3), encoded by metL [CKO_03054] or thrA [CKO_03385].
- H(+) + L-aspartate 4-semialdehyde + NADPH ⇌ L-homoserine zwitterion + NADP(+) in the intracellular. L-homoserine:NADP+ oxidoreductase (EC 1.1.1.3), encoded by metL [CKO_03054] or thrA [CKO_03385] or MetaCyc_GJ8L_3047_MONOMER or MetaCyc_GJ8L_3378_MONOMER.
- CoA + O-succinyl-L-homoserinate(1-) ⇌ L-homoserine zwitterion + succinyl-CoA(5-) in the intracellular. Succinyl-CoA:L-homoserine O-succinyltransferase (EC 2.3.1.46), encoded by metA [CKO_03907].
- H(+) + 4-phosphonato-L-aspartic acid(2-) + NADPH ⇌ L-aspartate 4-semialdehyde + NADP(+) + phosphate in the intracellular. L-Aspartate-4-semialdehyde:NADP+ oxidoreductase (phosphorylating) (EC 1.2.1.11), encoded by asd [CKO_04853] or MetaCyc_GJ8L_4834_MONOMER.
- H(+) + thioredoxin + trioxidosulfanidosulfate(1-) + O-acetyl-L-homoserine zwitterion ⇌ homocysteine zwitterion + thioredoxin disulfide + acetate + HSO(3)(-) in the intracellular. O-acetyl-L-homoserine acetate-lyase (L-homocysteine forming) (EC 2.5.1.49), encoded by metB [CKO_03055].
- acetate + L-cysteine zwitterion ⇌ O-acetyl-L-serine zwitterion + hydrogen sulfide in the intracellular. O3-acetyl-L-serine:hydrogen-sulfide 2-amino-2-carboxyethyltransferase (EC 2.5.1.47, 2.5.1.49, 2.5.1.65, 4.2.99.8), encoded by cysM [CKO_00369] or cysK [CKO_00379] or CKO_RS11540 [CKO_02713] or MetaCyc_GJ8L_369_MONOMER or MetaCyc_GJ8L_379_MONOMER.
- CoA + O-acetyl-L-serine zwitterion ⇌ acetyl-CoA(4-) + L-serine in the intracellular. acetyl-CoA:L-serine O-acetyltransferase (EC 2.3.1.30), encoded by cysE [CKO_05064] or MetaCyc_GJ8L_5046_MONOMER.
- 2-aminoacrylic acid + H2O ⇌ L-serine in the intracellular. L-Serine hydro-lyase (EC 4.3.1.17), encoded by CKO_RS02755 [CKO_00633] or sdaA [CKO_01166] or sdaB [CKO_04154] or tdcG [CKO_04512].
- H(+) + S-sulfo-L-cysteine + acetate ⇌ trioxidosulfanidosulfate(1-) + O-acetyl-L-serine zwitterion in the intracellular. O3-Acetyl-L-serine acetate-lyase (adding hydrogen sulfide) (EC 2.5.1.47, 2.5.1.48), encoded by cysM [CKO_00369] or MetaCyc_GJ8L_369_MONOMER or MetaCyc_GJ8L_379_MONOMER.
- O-succinyl-L-homoserinate(1-) + hydrogen sulfide ⇌ homocysteine zwitterion + succinate(2-) in the intracellular. O4-succinyl-L-homoserine:hydrogen sulfide S-(3-amino-3-carboxypropyl)transferase (EC 2.5.1.-, 2.5.1.48, 4.2.99.9), encoded by metB [CKO_03055].
- H(+) + S-adenosyl-L-homocysteine + L-methionine zwitterion ⇌ homocysteine zwitterion + S-adenosyl-L-methionine in the intracellular. S-Adenosyl-L-methionine:L-homocysteine S-methyltransferase (EC 2.1.1.-, 2.1.1.10), encoded by mmuM [CKO_02822] or metE [CKO_00171] or CKO_RS06690 [CKO_01563] or CKO_RS12530 [CKO_02941] or metH [CKO_03902] or MetaCyc_GJ8L_2815_MONOMER.
- H(+) + S-adenosyl-L-methionine ⇌ CO(2) + S-adenosylmethioninaminium in the intracellular. S-adenosyl-L-methionine carboxy-lyase [(5-deoxy-5-adenosyl)(3-aminopropyl)methylsulfonium-forming] (EC 4.1.1.50), encoded by speD [CKO_03248] or MetaCyc_GJ8L_3241_MONOMER.
- H(+) + spermidine(3+) + 5'-S-methyl-5'-thioadenosine ⇌ putrescine + S-adenosylmethioninaminium in the intracellular. S-adenosylmethioninamine:putrescine 3-aminopropyltransferase (EC 2.5.1.16), encoded by speE [CKO_03247] or MetaCyc_GJ8L_3240_MONOMER.
- H(+) + 5'-S-methyl-5'-thioadenosine + spermine(4+) ⇌ spermidine(3+) + S-adenosylmethioninaminium in the intracellular. S-adenosylmethioninamine:spermidine 3-aminopropyltransferase (EC 2.5.1.16, 2.5.1.22), encoded by speE [CKO_03247].
- H2O + ATP + L-methionine zwitterion ⇌ diphosphate(3-) + S-adenosyl-L-methionine + phosphate in the intracellular. ATP:L-methionine S-adenosyltransferase (EC 2.5.1.6), encoded by metK [CKO_04317] or MetaCyc_GJ8L_4303_MONOMER.
- H(+) + a DNA 5-methylcytosine + S-adenosyl-L-homocysteine ⇌ DNA-Cytosines + S-adenosyl-L-methionine in the intracellular. S-Adenosyl-L-methionine:DNA (cytosine-5-)-methyltransferase (EC 2.1.1.37), encoded by CKO_RS04270 [CKO_00981] or CKO_RS14870 [CKO_03470] or MetaCyc_GJ8L_980_MONOMER or MetaCyc_GJ8L_3463_MONOMER.
- homocysteine zwitterion + (S)-4,5-dihydroxypentane-2,3-dione ⇌ S-(5-deoxy-D-ribos-5-yl)-L-homocysteine zwitterion in the intracellular. S-(5-deoxy-D-ribos-5-yl)-L-homocysteine homocysteine-lyase [(4S)-4,5-dihydroxypentan-2,3-dione-forming] (EC 4.4.1.21), encoded by luxS [CKO_04036] or MetaCyc_GJ8L_4027_MONOMER.
- adenine + S-(5-deoxy-D-ribos-5-yl)-L-homocysteine zwitterion ⇌ S-adenosyl-L-homocysteine + H2O in the intracellular. S-Adenosyl-L-homocysteine homocysteinylribohydrolase (EC 3.2.2.9), encoded by mtnN [CKO_03208] or MetaCyc_GJ8L_3201_MONOMER.
- homocysteine zwitterion + betaine ⇌ N,N-dimethylglycine zwitterion + L-methionine zwitterion in the intracellular. Trimethylaminoacetate:L-homosysteine S-methyltransferase (EC 2.1.1.5), encoded by metE [CKO_00171] or CKO_RS06690 [CKO_01563] or mmuM [CKO_02822] or CKO_RS12530 [CKO_02941] or metH [CKO_03902].
- H2O + L-methionine zwitterion ⇌ NH4(+) + 2-oxobutanoate + methanethiol in the intracellular. L-methionine methanethiol-lyase (deaminating;2-oxobutanoate-forming) (EC 4.4.1.11), encoded by megL [CKO_04984].
- H(+) + H2O + O-succinyl-L-homoserinate(1-) ⇌ 2 H(+) + NH4(+) + 2-oxobutanoate + succinate(2-) in the intracellular. O-Succinyl-L-homoserine succinate-lyase (deaminating; 2-oxobutanoate-forming) (EC 2.5.1.48, 4.2.99.9), encoded by metB [CKO_03055] or MetaCyc_GJ8L_3048_MONOMER.
- H2O + L-cystathionine dizwitterion ⇌ NH4(+) + 2-oxobutanoate + L-cysteine zwitterion in the intracellular. L-cystathionine cysteine-lyase (deaminating; 2-oxobutanoate-forming) (EC 4.4.1.1), encoded by MetaCyc_GJ8L_379_MONOMER.
- H2O + L-cysteine zwitterion ⇌ H(+) + NH4(+) + pyruvate + hydrogen sulfide in the intracellular. L-Cysteine hydrogen-sulfide-lyase (deaminating; pyruvate-forming) (EC 4.1.99.1, 4.4.1.1, 4.4.1.8), encoded by CKO_RS06955 [CKO_01629] or metC [CKO_03454] or metC [CKO_04402] or CKO_RS19355 [CKO_04539].
- H2O + D-cysteine zwitterion ⇌ H(+) + NH4(+) + pyruvate + hydrogen sulfide in the intracellular. D-cysteine sulfide-lyase (deaminating; pyruvate-forming) (EC 4.4.1.15), encoded by dcyD [CKO_01026] or cuyA [CKO_02077] or MetaCyc_GJ8L_1024_MONOMER or MetaCyc_GJ8L_2074_MONOMER.
- O-acetyl-L-homoserine zwitterion + hydrogen sulfide ⇌ homocysteine zwitterion + acetate in the intracellular. O-acetyl-L-homoserine:hydrogen sulfide S-(3-amino-3-carboxypropyl)transferase (EC 2.5.1.49, 4.2.99.10, 4.2.99.8), encoded by metB [CKO_03055].
- H(+) + acetate + L-cystathionine dizwitterion ⇌ L-cysteine zwitterion + O-acetyl-L-homoserine zwitterion in the intracellular. O-Acetyl-L-homoserine succinate-lyase (adding cysteine) (EC 2.5.1.48, 2.5.1.49, 4.2.99.9), encoded by metB [CKO_03055] or MetaCyc_GJ8L_3048_MONOMER.
- H(+) + succinate(2-) + L-cystathionine dizwitterion ⇌ L-cysteine zwitterion + O-succinyl-L-homoserinate(1-) in the intracellular. O-Succinyl-L-homoserine succinate-lyase (adding cysteine) (EC 2.5.1.48, 4.2.99.9), encoded by metB [CKO_03055] or MetaCyc_GJ8L_3048_MONOMER.
- H2O + L-cystine zwitterion ⇌ NH4(+) + pyruvate + 3-disulfanyl-L-alanine zwitterion in the intracellular. L-Cystine L-Cysteine-lyase (deaminating) (EC 4.4.1.1, 4.4.1.8), encoded by CKO_RS06955 [CKO_01629] or metC [CKO_03454] or metC [CKO_04402] or CKO_RS19355 [CKO_04539].
- H2O + dioxygen + L-methionine zwitterion ⇌ NH4(+) + hydrogen peroxide + 4-methylthio-2-oxobutanoate in the intracellular. L-Methionine:oxygen oxidoreductase (deaminating) (EC 1.4.3.2), encoded by tyrB [CKO_03855].
- H(+) + 4-methylthio-2-oxobutanoate + formate ⇌ dioxygen + 1,2-dihydroxy-3-keto-5-methylthiopentene in the intracellular. 1,2-dihydroxy-5-(methylthio)pent-1-en-3-one:oxygen oxidoreductase (formate-forming) (EC 1.13.11.54), encoded by CKO_RS16980 [CKO_03973].
- H(+) + dioxygen + 1,2-dihydroxy-3-keto-5-methylthiopentene ⇌ H(+) + 3-(methylthio)propionate + carbon monoxide(1+) + formate in the intracellular. 1,2-dihydroxy-5-(methylthio)pent-1-en-3-one:oxygen oxidoreductase (formate- and CO-forming) (EC 1.13.11.53), encoded by CKO_RS16980 [CKO_03973].
- H2O + 5-(methylsulfanyl)-2,3-dioxopentyl phosphate(2-) ⇌ H(+) + 1,2-dihydroxy-3-keto-5-methylthiopentene + phosphate in the intracellular. 2-hydroxy-5-(methylthio)-3-oxopent-1-enyl phosphate phosphohydrolase (EC 3.1.3.77, 3.1.3.87), encoded by mtnC [CKO_03972] or MetaCyc_GJ8L_3963_MONOMER.
- ATP + L-aspartate(1-) ⇌ 4-phosphonato-L-aspartic acid(2-) + ADP in the intracellular. ATP:L-aspartate 4-phosphotransferase (EC 2.7.2.4), encoded by metL [CKO_03054] or thrA [CKO_03385] or lysC [CKO_03894] or MetaCyc_GJ8L_3047_MONOMER or MetaCyc_GJ8L_3378_MONOMER or MetaCyc_GJ8L_3885_MONOMER.
- H2O + 5-(methylsulfanyl)-2,3-dioxopentyl phosphate(2-) ⇌ S-methyl-5-thio-D-ribulose 1-phosphate(2-) in the intracellular. S-methyl-5-thio-D-ribulose-1-phosphate hydro-lyase (EC 4.2.1.109), encoded by CKO_RS16970 [CKO_03971] or MetaCyc_GJ8L_3962_MONOMER.
- S-methyl-5-thio-alpha-D-ribose 1-phosphate(2-) ⇌ S-methyl-5-thio-D-ribulose 1-phosphate(2-) in the intracellular. 5-Methylthio-5-deoxy-D-ribose-1-phosphate ketol-isomerase (EC 5.3.1.23), encoded by mtnA [CKO_03974] or MetaCyc_GJ8L_3965_MONOMER.
- H(+) + S-methyl-5-thio-alpha-D-ribose 1-phosphate(2-) + ADP ⇌ ATP + 5-S-methyl-5-thio-alpha-D-ribofuranose in the intracellular. ATP:S5-methyl-5-thio-D-ribose 1-phosphotransferase (EC 2.7.1.100), encoded by mtnK [CKO_03975] or MetaCyc_GJ8L_3966_MONOMER.
- adenine + 5-S-methyl-5-thio-alpha-D-ribofuranose ⇌ 5'-S-methyl-5'-thioadenosine + H2O in the intracellular. Methylthioadenosine methylthioribohydrolase (EC 3.2.2.16, 3.2.2.9), encoded by mtnN [CKO_03208] or MetaCyc_GJ8L_3201_MONOMER.
- adenine + S-methyl-5-thio-alpha-D-ribose 1-phosphate(2-) ⇌ 5'-S-methyl-5'-thioadenosine + phosphate in the intracellular. S-methyl-5'-thioadenosine:phosphate S-methyl-5-thio-alpha-D-ribosyl-transferase (EC 2.4.2.28), encoded by MetaCyc_GJ8L_3201_MONOMER.

Genes: CKO_RS07265, MetaCyc_GJ8L_369_MONOMER, MetaCyc_GJ8L_379_MONOMER, metL, thrA, lysC, MetaCyc_GJ8L_3047_MONOMER, MetaCyc_GJ8L_3378_MONOMER, MetaCyc_GJ8L_3885_MONOMER, asd, MetaCyc_GJ8L_4834_MONOMER, tyrB, CKO_RS16980, CKO_RS16970, MetaCyc_GJ8L_3962_MONOMER, mtnA, MetaCyc_GJ8L_3965_MONOMER, mtnK, MetaCyc_GJ8L_3966_MONOMER, mtnN, MetaCyc_GJ8L_3201_MONOMER, speE, MetaCyc_GJ8L_3240_MONOMER, speD, MetaCyc_GJ8L_3241_MONOMER, metH, metE, CKO_RS06690, mmuM, CKO_RS12530, MetaCyc_GJ8L_3893_MONOMER, CKO_RS06955, metC, CKO_RS19355, MetaCyc_GJ8L_4388_MONOMER, MetaCyc_GJ8L_170_MONOMER, MetaCyc_GJ8L_1560_MONOMER, MetaCyc_GJ8L_2815_MONOMER, MetaCyc_GJ8L_2934_MONOMER, metK, MetaCyc_GJ8L_4303_MONOMER, CKO_RS04270, CKO_RS14870, MetaCyc_GJ8L_980_MONOMER, MetaCyc_GJ8L_3463_MONOMER, luxS, MetaCyc_GJ8L_4027_MONOMER, metB, megL, mtnC, MetaCyc_GJ8L_3963_MONOMER, cysM, cysK, CKO_RS11540, cysE, MetaCyc_GJ8L_5046_MONOMER, CKO_RS02755, sdaA, sdaB, tdcG, aspC, dcyD, cuyA, MetaCyc_GJ8L_1024_MONOMER, MetaCyc_GJ8L_2074_MONOMER, sseA, CKO_RS07595, CKO_RS06625, CKO_RS16455, metA, MetaCyc_GJ8L_3048_MONOMER